Nicotinate and nicotinamide metabolism in Rickettsia canadensis str. CA410
Subsystem of Path2Models BMID000000140360, a genome-scale metabolic model of Rickettsia canadensis str. CA410. It holds 2 reactions and 2 genes.
The model assigns no subsystems; reactions are grouped by the KEGG pathway of their KEGG reaction, so a group may be only a fragment of its pathway. Arrows are two-way because the pipeline did not curate directions.

- H(+) + NADP(+) + ADP <=> ATP + NAD(+) in the intracellular. ATP:NAD+ 2'-phosphotransferase (EC 2.7.1.23), encoded by RCA_02835 or RCA_05135.
- NADPH + NAD(+) <=> NADH(2-) + NADP(+) in the intracellular. NADPH:NAD+ oxidoreductase (EC 1.6.1.1, 1.6.1.2), encoded by RCA_05135 or RCA_02835.

Genes: RCA_02835, RCA_05135